Biotin metabolism in Acinetobacter baumannii AB 909 02 7
Subsystem of AGORA2 Acinetobacter baumannii AB 909 02 7, a genome-scale metabolic model of Acinetobacter baumannii AB 909 02 7, version 2.01. It holds 15 reactions and 7 genes.

1. 8-amino-7-oxononanoate synthase, EC 2.3.1.47
   L-alanine + proton + Pimeloyl-CoA <=> 8-Amino-7-oxononanoate + Carbon dioxide + Coenzyme A  (cytosol)

2. adenosylmethionine-8-amino-7-oxononanoate transaminase, EC 2.6.1.62
   8-Amino-7-oxononanoate + S-Adenosyl-L-methionine <=> S-Adenosyl-4-methylthio-2-oxobutanoate + 7,8-Diaminononanoate  (cytosol)
   Genes: 1221270.3.1774.peg

3. dethiobiotin synthase, EC 6.3.3.3
   ATP + Carbon dioxide + 7,8-Diaminononanoate => ADP + Dethiobiotin + 3 proton + hydrogenphosphate  (cytosol)
   Genes: 1221270.3.1771.peg

4. Biotin synthase, EC 2.8.1.6
   S-Adenosyl-L-methionine + Dethiobiotin + Sulfur => Biotin + 5-Deoxyadenosine + proton + L-methionine  (cytosol)
   Genes: 1221270.3.884.peg

5. biotin-carboxyl-carrier-protein:carbon-dioxide ligase (ADP-forming)
   Holocarboxylase (biotin covalent bound to Lys residue of apoC) + ATP + Bicarbonate => ADP + Carboxybiotin-carboxyl-carrier protein + proton + hydrogenphosphate  (cytosol)
   Genes: (B766_RS0112640 or B766_RS0105335) and unknown genes and (B766_RS0105335 or B766_RS0112645)

6. Malonyl-CoA methyltransferase BioC, EC 2.1.1.197
   S-Adenosyl-L-methionine + Malonyl-CoA => S-Adenosyl-L-homocysteine + Malonyl-CoA methyl ester  (cytosol)

7. Malonyl-CoA condensation catalyzed by FabH
   proton + Malonyl-[acyl-carrier protein] + Malonyl-CoA methyl ester => 3-ketoglutaryl-ACP methyl ester + Carbon dioxide + Coenzyme A  (cytosol)

8. 3-ketoacyl-ACP-reductase (FabG)
   3-ketoglutaryl-ACP methyl ester + proton + Nicotinamide adenine dinucleotide phosphate - reduced => 3-hydroxyglutaryl-ACP methyl ester + Nicotinamide adenine dinucleotide phosphate  (cytosol)

9. 3-hydroxyacyl-ACP-dehydratase (FabZ)
   3-hydroxyglutaryl-ACP methyl ester => Enoylglutaryl-ACP methyl ester + Water  (cytosol)

10. Enoyl-ACP-reductase (FabI)
   Enoylglutaryl-ACP methyl ester + proton + Nicotinamide adenine dinucleotide phosphate - reduced => Glutaryl-ACP methyl ester + Nicotinamide adenine dinucleotide phosphate  (cytosol)

11. Glutaryl-ACP condensation catalyzed by FabB or FabF
   Glutaryl-ACP methyl ester + proton + Malonyl-[acyl-carrier protein] => 3-ketopimeloyl-ACP methyl ester + acyl carrier protein + Carbon dioxide  (cytosol)

12. 3-ketoacyl-ACP-reductase (FabG)
   3-ketopimeloyl-ACP methyl ester + proton + Nicotinamide adenine dinucleotide phosphate - reduced => 3-hydroxypimeloyl-ACP methyl ester + Nicotinamide adenine dinucleotide phosphate  (cytosol)

13. 3-hydroxyacyl-ACP-dehydratase (FabZ)
   3-hydroxypimeloyl-ACP methyl ester => Enoylpimeloyl-ACP methyl ester + Water  (cytosol)

14. Enoyl-ACP-reductase (FabI)
   Enoylpimeloyl-ACP methyl ester + proton + Nicotinamide adenine dinucleotide phosphate - reduced => Nicotinamide adenine dinucleotide phosphate + Pimeloyl-ACP methyl ester  (cytosol)

15. Cleavage of ester from pimeloyl-ACP methyl ester (BioH), EC 3.1.1.85
   Water + Pimeloyl-ACP methyl ester => proton + methanol + Pimeloyl-ACP  (cytosol)
   Genes: 1221270.3.1775_6.peg